Porphyrin and chlorophyll metabolism in Faucicola osloensis
Subsystem of 34062.31 (emmamglass/PATHGENN), a genome-scale metabolic model of Faucicola osloensis. It holds 20 reactions and 27 genes.
The model file names no subsystems; reactions are grouped by the subsystem or pathway that their identifiers have in BiGG, VMH, KEGG or MetaCyc, so a group may be only a fragment of its pathway.
Identifiers like pbor:BSF38_03864 are KEGG genes, often of other species, which seem to stand in for this genome's matching genes.

1. Ferroxidase, Iron Ii:Oxygen Oxidoreductase (rxn31826_c), EC 1.16.3.1
   O2 + 4 H+ + 4 Fe2+ ⇌ 2 H2O + 4 fe3  (cytosol)
   Genes: pbor:BSF38_03864 or mos:AXE82_09290 or dvn:HQ394_11640 or mos:AXE82_09295

2. ATP:cobinamide Cobeta-adenosyltransferase (rxn05029_c), EC 2.5.1.17
   Cobinamide + ATP ⇌ Triphosphate + Adenosyl cobinamide  (cytosol)
   Genes: mos:AXE82_00825 or mgm:Mmc1_0537

3. ATP:cob(I)yrinic acid-a,c-diamide Cobeta-adenosyltransferase (rxn03535_c), EC 2.5.1.17
   Cob(I)yrinate diamide + ATP ⇌ Adenosyl cobyrinate diamide + Triphosphate  (cytosol)
   Genes: mos:AXE82_00825 or mgm:Mmc1_0537

4. Atp:Cob(I)Alamin Co-Beta-Adenosyltransferase (rxn08194_c), EC 2.5.1.17
   Cbl + ATP ⇌ Calomide + Triphosphate  (cytosol)
   Genes: mos:AXE82_00825 or mgm:Mmc1_0537

5. Magnesium-protoporphyrin IX chelatase (rxn38539_c), EC 6.6.1.1
   Mg + Protoporphyrin + H2O + ATP ⇌ Mg-protoporphyrin IX + ADP + Phosphate + 3 H+  (cytosol)
   Genes: gbr:Gbro_2134 or mka:MK0192 or tde:TDE0750

6. (S)-4-Amino-5-oxopentanoate 4,5-aminomutase (rxn38136_c), EC 5.4.3.8
   L-Glutamate1-semialdehyde ⇌ 5-Aminolevulinate  (cytosol)
   Genes: mos:AXE82_04645 or ncn:BZZ01_15460 or nah:F5544_08375 or nfa:NFA_14400 or snr:SNOUR_37845

7. 5-Aminolevulinate hydro-lyase(adding 5-aminolevulinate and (rxn28081_c), EC 4.2.1.24
   2 5-Aminolevulinate → 2 H2O + H+ + Porphobilinogen  (cytosol)
   Genes: mos:AXE82_09900

8. (4-[2-carboxyethyl]-3-[carboxymethyl]pyrrol-2-yl)methyltransferase (hydrolysing) (rxn30743_c), EC 2.5.1.61, 4.3.1.8
   4 Porphobilinogen + H2O → Hydroxymethylbilane + 4 NH3  (cytosol)
   Genes: mos:AXE82_08140

9. Hydroxymethylbilane hydro-lyase(cyclizing) (rxn31104_c), EC 4.2.1.75
   Hydroxymethylbilane ⇌ H2O + UroporphyrinogenIII  (cytosol)
   Genes: mos:AXE82_08145

10. Uroporphyrinogen Methyltransferase (rxn35413_c), EC 2.1.1.107
   UroporphyrinogenIII + 2 S-Adenosyl-L-methionine ⇌ 2 S-Adenosyl-homocysteine + H+ + Precorrin 2  (cytosol)
   Genes: mos:AXE82_01645 or prw:PsycPRwf_1547

11. S-Adenosyl-L-Methionine:Cobalt-Precorrin-5B (C1)-Methyltransferase (rxn07587_c), EC 2.1.1.195
   Cobalt-precorrin 5B + S-Adenosyl-L-methionine ⇌ Cobalt-precorrin 6 + S-Adenosyl-homocysteine + H+  (cytosol)
   Genes: pth:PTH_0951

12. S-Adenosyl-L-methionine:uroporphyrin-III C-methyltransferase (rxn02774_c), EC 1.3.1.76
   Precorrin 2 + NAD ⇌ NADH + 2 H+ + Sirohydrochlorin  (cytosol)
   Genes: mos:AXE82_01645

13. Anaerobic Cobalt Chelatase (rxn37661_c), EC 4.99.1.3
   Co2+ + Sirohydrochlorin ⇌ Cobalt-precorrin 2 + 2 H+  (cytosol)
   Genes: kal:KALB_1452

14. Sirohydrochlorin Ferrochelatase (rxn28987_c), EC 4.99.1.4
   Sirohydrochlorin + Fe2+ ⇌ Siroheme + 2 H+  (cytosol)
   Genes: mos:AXE82_01645

15. Uroporphyrinogen Iii Decarboxylase (rxn27432_c), EC 4.1.1.37
   4 H+ + UroporphyrinogenIII → 4 CO2 + CoproporphyrinogenIII  (cytosol)
   Genes: mos:AXE82_02700

16. Coproporphyrinogen-Iii:S-Adenosyl-L-Methionine Oxidoreductase(Decarboxylating) (rxn32318_c), EC 1.3.98.3, 1.3.99.22
   CoproporphyrinogenIII + 2 S-Adenosyl-L-methionine ⇌ ProtoporphyrinogenIX + 2 CO2 + 2 L-Methionine + 2 5'-Deoxyadenosine  (cytosol)
   Genes: csr:Cspa_c34350 or cap:CLDAP_23350

17. Coproporphyrinogen Iii Oxidase (rxn25989_c), EC 1.3.3.3
   O2 + 2 H+ + CoproporphyrinogenIII → 2 H2O + 2 CO2 + ProtoporphyrinogenIX  (cytosol)
   Genes: mos:AXE82_03295

18. CobT (rxn38087_c), EC 2.4.2.21
   Dimethylbenzimidazole + Nicotinate ribonucleotide ⇌ H+ + Niacin + alpha-Ribazole 5'-phosphate  (cytosol)
   Genes: bpsa:BBU_1201

19. alpha-ribazole 5-phosphate phosphatase (rxn03150_c), EC 3.1.3.73
   alpha-Ribazole 5'-phosphate + H2O → alpha-Ribazole + Phosphate  (cytosol)
   Genes: kre:GWK63_00375

20. RXN-10642 (rxn35415_c), EC 4.1.1.37
   UroporphyrinogenI + 4 H+ → CoproporphyrinogenI + 4 CO2  (cytosol)
   Genes: mos:AXE82_02700